# Folate transport and metabolism - Lysinibacillus sp. RS11
KEGG pathway lyr04981
Organism: Lysinibacillus sp. RS11 (Prokaryotes > Bacteria > Bacilli > Lysinibacillus)
Derived from the reference map by orthology, which does not show that the pathway is active here.
Only part of this genome's gene assignments is listed here.
Class: Organismal Systems > Digestive system

Genes
- glyA (AB9L17_03140): glycine hydroxymethyltransferase [K00600; EC 2.1.2.1]
